Pathway: Metabolic pathways - Amycolatopsis methanolica (part 4 of 10)
KEGG pathway amq01100
Organism: Amycolatopsis methanolica (Prokaryotes > Bacteria > Actinomycetota > Amycolatopsis)
Derived from the reference map by orthology, which does not show that the pathway is active here.

[GDP-Man biosynthesis, Fru-6P => GDP-Man (module M01000, complete in this genome)]
(2) D-Mannose 6-phosphate <=> D-Mannose 1-phosphate (R01818, EC 5.4.2.8). Catalysed by phosphomannomutase: pmmB (AMETH_0848), manB (AMETH_5809).
(3) D-Mannose 1-phosphate <=> GDP-mannose. GTP + D-Mannose 1-phosphate <=> Diphosphate + GDP-mannose (R00885, EC 2.7.7.13). Catalysed by mannose-1-phosphate guanylyltransferase: manB (AMETH_0530), manB (AMETH_0927).

[3-Hydroxypropionate bi-cycle (module M00376, partly present)]
(1) Acetyl-CoA <=> Malonyl-CoA. ATP + Acetyl-CoA + HCO3- <=> ADP + Orthophosphate + Malonyl-CoA (R00742, EC 6.4.1.2). Catalysed by acetyl-CoA/propionyl-CoA/long-chain acyl-CoA carboxylase, biotin carboxylase, biotin carboxyl carrier protein: AMETH_0868.
(2) Malonyl-CoA <=> 3-Oxopropanoate. Reaction R00740. No gene is listed for this step.
(3) 3-Oxopropanoate <=> 3-Hydroxypropanoate. 3-Hydroxypropanoate + NADP+ <=> 3-Oxopropanoate + NADPH + H+ (R09289, EC 1.1.1.-). Catalysed by 3-hydroxypropanoate dehydrogenase: AMETH_2856.
(4) 3-Hydroxypropanoate <=> 3-Hydroxypropionyl-CoA. Reaction R09286. No gene is listed for this step.
(5) 3-Hydroxypropionyl-CoA <=> Propenoyl-CoA. 3-Hydroxypropionyl-CoA <=> Propenoyl-CoA + H2O (R03045, EC 4.2.1.116, 4.2.1.17). Catalysed by enoyl-CoA hydratase: paaG; 3-hydroxyacyl-CoA dehydrogenase / enoyl-CoA hydratase / 3-hydroxybutyryl-CoA epimerase: fadB; 3-hydroxypropionyl-coenzyme A dehydratase: paaG (AMETH_4550).
(6) Propenoyl-CoA <=> Propanoyl-CoA. Propanoyl-CoA + NADP+ <=> Propenoyl-CoA + NADPH + H+ (R00919, EC 1.3.1.-). Catalysed by acrylyl-CoA reductase (NADPH): AMETH_2429.
(7) Propanoyl-CoA <=> (S)-Methylmalonyl-CoA. Reaction R01859 (AMETH_0868, pccB, AMETH_0877), as in step 1 of module M00741.
(8) (S)-Methylmalonyl-CoA <=> (R)-Methylmalonyl-CoA. Reaction R02765 (mce), as in step 2 of module M00741.
(9) (R)-Methylmalonyl-CoA <=> Succinyl-CoA. Reaction R00833 (mutA, mutB), as in step 3 of module M00741.
(10) Succinyl-CoA <=> Succinate. Reaction R00406. No gene is listed for this step.
(11) Succinate <=> Fumarate. Reaction R02164 (sdhA, sdhB, sdhC, sdhD), as in step 8 of module M00009.
(12) Fumarate <=> (S)-Malate. Reaction R01082 (fumB, fumC), as in step 9 of module M00009.
(13) (S)-Malate <=> L-Malyl-CoA. Reaction R00406. No gene is listed for this step.
(14) L-Malyl-CoA <=> Acetyl-CoA + Glyoxylate. Reaction R00473 (citE), as in step 5 of module M00012.
(15) From the product of step 6: Propanoyl-CoA <=> L-erythro-3-Methylmalyl-CoA. Propanoyl-CoA + Glyoxylate <=> L-erythro-3-Methylmalyl-CoA (R00934, EC 4.1.3.24). Catalysed by malyl-CoA/(S)-citramalyl-CoA lyase: citE.
(16) L-erythro-3-Methylmalyl-CoA <=> 2-Methylfumaryl-CoA. Reaction R05076. No gene is listed for this step.
(17) 2-Methylfumaryl-CoA <=> 3-Methylfumaryl-CoA (R09283, EC 5.4.1.3). Catalysed by 2-methylfumaryl-CoA isomerase: AMETH_3799, AMETH_4503.
(18) 3-Methylfumaryl-CoA <=> (3S)-Citramalyl-CoA. 3-Methylfumaryl-CoA + H2O <=> (3S)-Citramalyl-CoA (R09282, EC 4.2.1.153). Catalysed by 3-methylfumaryl-CoA hydratase: AMETH_3801.
(19) (3S)-Citramalyl-CoA <=> Acetyl-CoA + Pyruvate (R00237, EC 4.1.3.25). Catalysed by malyl-CoA/(S)-citramalyl-CoA lyase: citE.

[Tetrahydrofolate biosynthesis, GTP => THF (module M00126, partly present)]
(1) GTP <=> Formamidopyrimidine nucleoside triphosphate. GTP + H2O <=> Formamidopyrimidine nucleoside triphosphate (R00428, EC 3.5.4.16). Catalysed by GTP cyclohydrolase IA: folE (AMETH_2062), folE (AMETH_6572).
(2) Formamidopyrimidine nucleoside triphosphate <=> 2,5-Diaminopyrimidine nucleoside triphosphate. Formamidopyrimidine nucleoside triphosphate + H2O <=> 2,5-Diaminopyrimidine nucleoside triphosphate + Formate (R05046, EC 3.5.4.16). Catalysed by GTP cyclohydrolase IA: folE.
(3) 2,5-Diaminopyrimidine nucleoside triphosphate <=> 2,5-Diamino-6-(5'-triphosphoryl-3',4'-trihydroxy-2'-oxopentyl)-amino-4-oxopyrimidine (R05048, EC 3.5.4.16). Catalysed by GTP cyclohydrolase IA: folE.
(4) 2,5-Diamino-6-(5'-triphosphoryl-3',4'-trihydroxy-2'-oxopentyl)-amino-4-oxopyrimidine <=> 7,8-Dihydroneopterin 3'-triphosphate. 7,8-Dihydroneopterin 3'-triphosphate + H2O <=> 2,5-Diamino-6-(5'-triphosphoryl-3',4'-trihydroxy-2'-oxopentyl)-amino-4-oxopyrimidine (R04639, EC 3.5.4.16). Catalysed by GTP cyclohydrolase IA: folE.
(5) 7,8-Dihydroneopterin 3'-triphosphate <=> Dihydroneopterin phosphate. Reaction R04638. No gene is listed for this step.
(6) Dihydroneopterin phosphate <=> 7,8-Dihydroneopterin. Reaction R04621. No gene is listed for this step.
Alternative to steps 5-6: 7,8-Dihydroneopterin 3'-triphosphate <=> 7,8-Dihydroneopterin. 7,8-Dihydroneopterin 3'-triphosphate + 3 H2O <=> 7,8-Dihydroneopterin + 3 Orthophosphate (R04620, EC 3.1.3.1). Catalysed by alkaline phosphatase D: phoD (AMETH_1769), phoD (AMETH_3031), phoD (AMETH_5256).
(7) 7,8-Dihydroneopterin <=> 6-(Hydroxymethyl)-7,8-dihydropterin. 7,8-Dihydroneopterin <=> Glycolaldehyde + 6-(Hydroxymethyl)-7,8-dihydropterin (R03504, EC 4.1.2.25). Catalysed by 7,8-dihydroneopterin aldolase/epimerase/oxygenase: folB (AMETH_6570).
(8) 6-(Hydroxymethyl)-7,8-dihydropterin <=> 6-Hydroxymethyl-7,8-dihydropterin diphosphate. ATP + 6-(Hydroxymethyl)-7,8-dihydropterin <=> AMP + 6-Hydroxymethyl-7,8-dihydropterin diphosphate (R03503, EC 2.7.6.3). Catalysed by 2-amino-4-hydroxy-6-hydroxymethyldihydropteridine diphosphokinase: folK (AMETH_6569).
(9) From the product of step 7: 6-(Hydroxymethyl)-7,8-dihydropterin <=> Dihydropteroate. 6-(Hydroxymethyl)-7,8-dihydropterin + 4-Aminobenzoate <=> Dihydropteroate + H2O (R03066, EC 2.5.1.15). Catalysed by dihydropteroate synthase: folP (AMETH_2972), folP (AMETH_4489), folP (AMETH_6571).
(10) From the product of step 8: 6-Hydroxymethyl-7,8-dihydropterin diphosphate <=> Dihydropteroate. 6-Hydroxymethyl-7,8-dihydropterin diphosphate + 4-Aminobenzoate <=> Diphosphate + Dihydropteroate (R03067, EC 2.5.1.15). Catalysed by dihydropteroate synthase: folP.
(11) Dihydropteroate <=> Dihydrofolate. ATP + Dihydropteroate + L-Glutamate <=> ADP + Orthophosphate + Dihydrofolate (R02237, EC 6.3.2.12, 6.3.2.17). Catalysed by dihydrofolate synthase / folylpolyglutamate synthase: folC (AMETH_1766).
(12) Dihydrofolate <=> Tetrahydrofolate. Reaction R00936 or R00939. No gene is listed for this step.

[Cobalamin biosynthesis, aerobic, uroporphyrinogen III => precorrin 2 => cobyrinate a,c-diamide (module M00925, partly present)]
(1) Uroporphyrinogen III <=> Precorrin 2. Reaction R03194 (cysG, hemD), as in step 6 of module M00846.
(2) Precorrin 2 <=> Precorrin 3A. S-Adenosyl-L-methionine + Precorrin 2 <=> S-Adenosyl-L-homocysteine + Precorrin 3A + H+ (R03948, EC 2.1.1.130). Catalysed by precorrin-2 C20-methyltransferase / precorrin-3B C17-methyltransferase: cobI (AMETH_5464).
(3) Precorrin 3A <=> Precorrin 3B. Precorrin 3A + Oxygen + NADH + H+ <=> Precorrin 3B + NAD+ + H2O (R05217, EC 1.14.13.83). Catalysed by precorrin-3B synthase: cobG (AMETH_5466).
(4) Precorrin 3B <=> Precorrin 4. S-Adenosyl-L-methionine + Precorrin 3B <=> S-Adenosyl-L-homocysteine + Precorrin 4 (R05180, EC 2.1.1.131). Catalysed by precorrin-2 C20-methyltransferase / precorrin-3B C17-methyltransferase: cobI.
(5) Precorrin 4 <=> Precorrin 5. S-Adenosyl-L-methionine + Precorrin 4 <=> S-Adenosyl-L-homocysteine + Precorrin 5 (R05181, EC 2.1.1.133). Catalysed by precorrin-4/cobalt-precorrin-4 C11-methyltransferase: cobM (AMETH_5459).
(6) Precorrin 5 <=> Precorrin 6X. Reaction R05219. No gene is listed for this step.
(7) Precorrin 6X <=> Precorrin 6Y. Precorrin 6Y + NADP+ <=> Precorrin 6X + NADPH + H+ (R05150, EC 1.3.1.54). Catalysed by precorrin-6A/cobalt-precorrin-6A reductase: cobK (AMETH_5461).
(8) Precorrin 6Y <=> Precorrin 8X. 2 S-Adenosyl-L-methionine + Precorrin 6Y <=> 2 S-Adenosyl-L-homocysteine + Precorrin 8X + CO2 (R05149, EC 2.1.1.132). Catalysed by precorrin-6B C5,15-methyltransferase / cobalt-precorrin-6B C5,C15-methyltransferase: cobL (AMETH_5458).
(9) Precorrin 8X <=> Hydrogenobyrinate (R05177, EC 5.4.99.61). Catalysed by precorrin-8X/cobalt-precorrin-8 methylmutase: cobH (AMETH_5465).
(10) Hydrogenobyrinate <=> Hydrogenobyrinate a,c diamide. Hydrogenobyrinate + 2 L-Glutamine + 2 ATP + 2 H2O <=> Hydrogenobyrinate a,c diamide + 2 Orthophosphate + 2 L-Glutamate + 2 ADP (R05224, EC 6.3.5.9). Catalysed by cobyrinic acid a,c-diamide synthase: cobB (AMETH_5455).
(11) Hydrogenobyrinate a,c diamide <=> Cob(II)yrinate a,c diamide. Hydrogenobyrinate a,c diamide + Cobalt ion + ATP + H2O <=> Cob(II)yrinate a,c diamide + Orthophosphate + ADP + H+ (R05227, EC 6.6.1.2). Catalysed by cobaltochelatase CobN: cobN (AMETH_5490).

[Lysine biosynthesis, succinyl-DAP pathway, aspartate => lysine (module M00016, partly present)]
(1) L-Aspartate <=> 4-Phospho-L-aspartate. Reaction R00480 (lysC), as in step 1 of module M00018.
(2) 4-Phospho-L-aspartate <=> L-Aspartate 4-semialdehyde. Reaction R02291 (asd), as in step 2 of module M00018.
(3) L-Aspartate 4-semialdehyde <=> (2S,4S)-4-Hydroxy-2,3,4,5-tetrahydrodipicolinate. L-Aspartate 4-semialdehyde + Pyruvate <=> (2S,4S)-4-Hydroxy-2,3,4,5-tetrahydrodipicolinate + H2O (R10147, EC 4.3.3.7). Catalysed by 4-hydroxy-tetrahydrodipicolinate synthase: dapA (AMETH_2482), dapA2 (AMETH_3919), dapAch1 (AMETH_5322).
(4) (2S,4S)-4-Hydroxy-2,3,4,5-tetrahydrodipicolinate <=> 2,3,4,5-Tetrahydrodipicolinate. 2,3,4,5-Tetrahydrodipicolinate + NAD+ + H2O <=> (2S,4S)-4-Hydroxy-2,3,4,5-tetrahydrodipicolinate + NADH + H+ (R04198, EC 1.17.1.8). Catalysed by 4-hydroxy-tetrahydrodipicolinate reductase: dapB (AMETH_2466). Alternatively: 2,3,4,5-Tetrahydrodipicolinate + NADP+ + H2O <=> (2S,4S)-4-Hydroxy-2,3,4,5-tetrahydrodipicolinate + NADPH + H+ (R04199, EC 1.17.1.8). Catalysed by 4-hydroxy-tetrahydrodipicolinate reductase: dapB.
(5) 2,3,4,5-Tetrahydrodipicolinate <=> N-Succinyl-2-L-amino-6-oxoheptanedioate. Succinyl-CoA + 2,3,4,5-Tetrahydrodipicolinate + H2O <=> CoA + N-Succinyl-2-L-amino-6-oxoheptanedioate (R04365, EC 2.3.1.117). Catalysed by 2,3,4,5-tetrahydropyridine-2,6-dicarboxylate N-succinyltransferase: dapD (AMETH_0939).
(6) N-Succinyl-2-L-amino-6-oxoheptanedioate <=> N-Succinyl-LL-2,6-diaminoheptanedioate. N-Succinyl-LL-2,6-diaminoheptanedioate + 2-Oxoglutarate <=> N-Succinyl-2-L-amino-6-oxoheptanedioate + L-Glutamate (R04475, EC 2.6.1.17). Catalysed by acetylornithine/N-succinyldiaminopimelate aminotransferase: argD; N-succinyldiaminopimelate aminotransferase: AMETH_0392.
(7) N-Succinyl-LL-2,6-diaminoheptanedioate <=> LL-2,6-Diaminoheptanedioate. N-Succinyl-LL-2,6-diaminoheptanedioate + H2O <=> Succinate + LL-2,6-Diaminoheptanedioate (R02734, EC 3.5.1.18). Catalysed by succinyl-diaminopimelate desuccinylase: dapE (AMETH_0941), dapE (AMETH_4801).
(8) LL-2,6-Diaminoheptanedioate <=> meso-2,6-Diaminoheptanedioate. Reaction R02735. No gene is listed for this step.
(9) meso-2,6-Diaminoheptanedioate <=> L-Lysine. meso-2,6-Diaminoheptanedioate <=> L-Lysine + CO2 (R00451, EC 4.1.1.20). Catalysed by diaminopimelate decarboxylase: lysA (AMETH_1337), lysA (AMETH_2723).

[Heme biosynthesis, plants and bacteria, glutamate => heme (module M00121, partly present)]
(1) L-Glutamate <=> L-Glutamyl-tRNA(Glu). tRNA(Glu) + L-Glutamate + ATP <=> L-Glutamyl-tRNA(Glu) + Diphosphate + AMP (R05578, EC 6.1.1.17). Catalysed by glutamyl-tRNA synthetase: gltX (AMETH_1518).
(2) L-Glutamyl-tRNA(Glu) <=> (S)-4-Amino-5-oxopentanoate. Reaction R04109 (hemA), as in step 1 of module M00926.
(3) (S)-4-Amino-5-oxopentanoate <=> 5-Aminolevulinate. Reaction R02272 (hemL), as in step 2 of module M00926.
(4) 5-Aminolevulinate <=> Porphobilinogen. Reaction R00036 (hemB), as in step 3 of module M00926.
(5) Porphobilinogen <=> Hydroxymethylbilane. Reaction R00084 (hemC), as in step 4 of module M00926.
(6) Hydroxymethylbilane <=> Uroporphyrinogen III. Reaction R03165 (hemD), as in step 5 of module M00926.
(7) Uroporphyrinogen III <=> Coproporphyrinogen III. Reaction R03197 (hemE), as in step 6 of module M00926.
(8) Coproporphyrinogen III <=> Protoporphyrinogen IX. Reaction R03220 or R06895. No gene is listed for this step.
(9) Protoporphyrinogen IX <=> Protoporphyrin. Protoporphyrinogen IX + 3 Oxygen <=> Protoporphyrin + 3 Hydrogen peroxide (R03222, EC 1.3.3.4). Catalysed by protoporphyrinogen/coproporphyrinogen III oxidase: hemY.
(10) Protoporphyrin <=> Heme. Protoporphyrin + Fe2+ <=> Heme + 2 H+ (R00310, EC 4.98.1.1). Catalysed by protoporphyrin/coproporphyrin ferrochelatase: hemH.

[Phenylacetate degradation, phenylaxetate => acetyl-CoA/succinyl-CoA (module M00878, partly present)]
(1) Phenylacetic acid <=> Phenylacetyl-CoA. ATP + Phenylacetic acid + CoA <=> AMP + Diphosphate + Phenylacetyl-CoA (R02539, EC 6.2.1.30). Catalysed by phenylacetate-CoA ligase: paaK (AMETH_3994), paaK (AMETH_5229).
(2) Phenylacetyl-CoA <=> 2-(1,2-Epoxy-1,2-dihydrophenyl)acetyl-CoA. Phenylacetyl-CoA + Oxygen + NADPH + H+ <=> 2-(1,2-Epoxy-1,2-dihydrophenyl)acetyl-CoA + H2O + NADP+ (R09838, EC 1.14.13.149). Catalysed by ring-1,2-phenylacetyl-CoA epoxidase subunit PaaA: paaA (AMETH_5225); ring-1,2-phenylacetyl-CoA epoxidase subunit PaaB: paaB (AMETH_5224); ring-1,2-phenylacetyl-CoA epoxidase subunit PaaC: paaC (AMETH_5223); ring-1,2-phenylacetyl-CoA epoxidase subunit PaaD: paaD (AMETH_5222); ring-1,2-phenylacetyl-CoA epoxidase subunit PaaE: paaE (AMETH_5221).
(3) 2-(1,2-Epoxy-1,2-dihydrophenyl)acetyl-CoA <=> 2-Oxepin-2(3H)-ylideneacetyl-CoA (R09837, EC 5.3.3.18). Catalysed by 2-(1,2-epoxy-1,2-dihydrophenyl)acetyl-CoA isomerase: paaG (AMETH_0949), paaG (AMETH_4557), paaG (AMETH_5227), paaG (AMETH_6190).
(4) 2-Oxepin-2(3H)-ylideneacetyl-CoA <=> 3-Oxo-5,6-dehydrosuberyl-CoA semialdehyde. 2-Oxepin-2(3H)-ylideneacetyl-CoA + H2O <=> 3-Oxo-5,6-dehydrosuberyl-CoA semialdehyde (R09836, EC 3.3.2.12). Catalysed by oxepin-CoA hydrolase / 3-oxo-5,6-dehydrosuberyl-CoA semialdehyde dehydrogenase: paaZ (AMETH_5226).
(5) 3-Oxo-5,6-dehydrosuberyl-CoA semialdehyde <=> 3-Oxo-5,6-dehydrosuberyl-CoA. 3-Oxo-5,6-dehydrosuberyl-CoA semialdehyde + NADP+ + H2O <=> 3-Oxo-5,6-dehydrosuberyl-CoA + NADPH + H+ (R09820, EC 1.2.1.91). Catalysed by oxepin-CoA hydrolase / 3-oxo-5,6-dehydrosuberyl-CoA semialdehyde dehydrogenase: paaZ.
(6) 3-Oxo-5,6-dehydrosuberyl-CoA <=> 5-Carboxy-2-pentenoyl-CoA. 3-Oxo-5,6-dehydrosuberyl-CoA + CoA <=> 5-Carboxy-2-pentenoyl-CoA + Acetyl-CoA (R09839, EC 2.3.1.223). Catalysed by 2-(1,2-epoxy-1,2-dihydrophenyl)acetyl-CoA isomerase: paaG.
(7) 5-Carboxy-2-pentenoyl-CoA <=> (3S)-3-Hydroxyadipyl-CoA. 5-Carboxy-2-pentenoyl-CoA + H2O <=> (3S)-3-Hydroxyadipyl-CoA (R06942, EC 4.2.1.17). Catalysed by enoyl-CoA hydratase: paaG; 3-hydroxyacyl-CoA dehydrogenase / enoyl-CoA hydratase / 3-hydroxybutyryl-CoA epimerase: fadB.
(8) (3S)-3-Hydroxyadipyl-CoA <=> 3-Oxoadipyl-CoA. (3S)-3-Hydroxyadipyl-CoA + NAD+ <=> 3-Oxoadipyl-CoA + NADH + H+ (R06941, EC 1.1.1.157, 1.1.1.35). Catalysed by 3-hydroxybutyryl-CoA dehydrogenase: fadB (AMETH_1390), fadB (AMETH_3162), paaH (AMETH_4261), fadB2 (AMETH_6905); 3-hydroxyacyl-CoA dehydrogenase / enoyl-CoA hydratase / 3-hydroxybutyryl-CoA epimerase: fadB.
(9) 3-Oxoadipyl-CoA <=> Succinyl-CoA. Succinyl-CoA + Acetyl-CoA <=> CoA + 3-Oxoadipyl-CoA (R00829, EC 2.3.1.16). Catalysed by acetyl-CoA acyltransferase: fadA, atoB.

[Methionine biosynthesis, aspartate => homoserine => methionine (module M00017, partly present)]
(1) L-Aspartate <=> 4-Phospho-L-aspartate. Reaction R00480 (lysC), as in step 1 of module M00018.
(2) 4-Phospho-L-aspartate <=> L-Aspartate 4-semialdehyde. Reaction R02291 (asd), as in step 2 of module M00018.
(3) L-Aspartate 4-semialdehyde <=> L-Homoserine. Reaction R01773 (thrA), as in step 3 of module M00018. Alternatively: Reaction R01775 (thrA), as in step 3 of module M00018.
(4) L-Homoserine <=> O-Succinyl-L-homoserine. Succinyl-CoA + L-Homoserine <=> CoA + O-Succinyl-L-homoserine (R01777, EC 2.3.1.46). Catalysed by homoserine O-acetyltransferase/O-succinyltransferase: metX (AMETH_5744).
(5) O-Succinyl-L-homoserine <=> L-Cystathionine. O-Succinyl-L-homoserine + L-Cysteine <=> L-Cystathionine + Succinate (R03260, EC 2.5.1.48). Catalysed by cystathionine gamma-synthase: metB (AMETH_0072), metB (AMETH_5887).
(6) From the product of step 3: L-Homoserine <=> O-Phospho-L-homoserine. Reaction R01771 (thrB), as in step 4 of module M00018.
(7) O-Phospho-L-homoserine <=> L-Cystathionine. Reaction R13363. No gene is listed for this step.
(8) L-Cystathionine <=> L-Homocysteine. Reaction R01286. No gene is listed for this step.
(9) L-Homocysteine <=> L-Methionine. 5-Methyltetrahydrofolate + L-Homocysteine <=> Tetrahydrofolate + L-Methionine (R00946, EC 2.1.1.13). Catalysed by 5-methyltetrahydrofolate--homocysteine methyltransferase: metH (AMETH_2805), metH (AMETH_3562); methionine synthase / methylenetetrahydrofolate reductase (NADH): AMETH_2430.

[Menaquinone biosynthesis, chorismate (+ polyprenyl-PP) => menaquinol (module M00116, partly present)]
(1) Chorismate <=> Isochorismate (R01717, EC 5.4.4.2). Catalysed by isochorismate synthase: entC (AMETH_6197).
(2) Isochorismate <=> 2-Succinyl-5-enolpyruvyl-6-hydroxy-3-cyclohexene-1-carboxylate. Isochorismate + 2-Oxoglutarate <=> 2-Succinyl-5-enolpyruvyl-6-hydroxy-3-cyclohexene-1-carboxylate + CO2 (R08165, EC 2.2.1.9). Catalysed by 2-succinyl-5-enolpyruvyl-6-hydroxy-3-cyclohexene-1-carboxylate synthase: menD (AMETH_0472).
(3) 2-Succinyl-5-enolpyruvyl-6-hydroxy-3-cyclohexene-1-carboxylate <=> (1R,6R)-6-Hydroxy-2-succinylcyclohexa-2,4-diene-1-carboxylate. Reaction R08166. No gene is listed for this step.
(4) (1R,6R)-6-Hydroxy-2-succinylcyclohexa-2,4-diene-1-carboxylate <=> 2-Succinylbenzoate. 2-Succinylbenzoate + H2O <=> (1R,6R)-6-Hydroxy-2-succinylcyclohexa-2,4-diene-1-carboxylate (R04031, EC 4.2.1.113). Catalysed by o-succinylbenzoate synthase: menC (AMETH_3897), menC (AMETH_4590), menC (AMETH_6419).
(5) 2-Succinylbenzoate <=> 2-Succinylbenzoyl-CoA. ATP + 2-Succinylbenzoate + CoA <=> AMP + Diphosphate + 2-Succinylbenzoyl-CoA (R04030, EC 6.2.1.26). Catalysed by o-succinylbenzoate---CoA ligase: menE (AMETH_0470).
(6) 2-Succinylbenzoyl-CoA <=> 1,4-Dihydroxy-2-naphthoyl-CoA. 2-Succinylbenzoyl-CoA <=> 1,4-Dihydroxy-2-naphthoyl-CoA + H2O (R07263, EC 4.1.3.36). Catalysed by naphthoate synthase: menB (AMETH_0471).
(7) 1,4-Dihydroxy-2-naphthoyl-CoA <=> 1,4-Dihydroxy-2-naphthoate. Reaction R07262. No gene is listed for this step.
(8) 1,4-Dihydroxy-2-naphthoate + all-trans-Polyprenyl diphosphate <=> Demethylmenaquinol. all-trans-Polyprenyl diphosphate + 1,4-Dihydroxy-2-naphthoate <=> Demethylmenaquinol + Diphosphate + CO2 (R10757, EC 2.5.1.74). Catalysed by 1,4-dihydroxy-2-naphthoate polyprenyltransferase: menA (AMETH_0468).
(9) Demethylmenaquinol <=> Menaquinol. Demethylmenaquinol + S-Adenosyl-L-methionine <=> Menaquinol + S-Adenosyl-L-homocysteine (R09736, EC 2.1.1.163). Catalysed by demethylmenaquinone methyltransferase / 2-methoxy-6-polyprenyl-1,4-benzoquinol methylase: ubiE (AMETH_0480).

[Shikimate pathway, phosphoenolpyruvate + erythrose-4P => chorismate (module M00022, partly present)]
(1) Phosphoenolpyruvate + D-Erythrose 4-phosphate <=> 2-Dehydro-3-deoxy-D-arabino-heptonate 7-phosphate. Phosphoenolpyruvate + D-Erythrose 4-phosphate + H2O <=> 2-Dehydro-3-deoxy-D-arabino-heptonate 7-phosphate + Orthophosphate (R01826, EC 2.5.1.54). Catalysed by 3-deoxy-7-phosphoheptulonate synthase: aroF (AMETH_4898), aroG (AMETH_5055).
(2) 2-Dehydro-3-deoxy-D-arabino-heptonate 7-phosphate <=> 3-Dehydroquinate. 2-Dehydro-3-deoxy-D-arabino-heptonate 7-phosphate <=> 3-Dehydroquinate + Orthophosphate (R03083, EC 4.2.3.4). Catalysed by 3-dehydroquinate synthase: aroB (AMETH_4157).
(3) 3-Dehydroquinate <=> 3-Dehydroshikimate. 3-Dehydroquinate <=> 3-Dehydroshikimate + H2O (R03084, EC 4.2.1.10). Catalysed by 3-dehydroquinate dehydratase II: AMETH_4156.
(4) 3-Dehydroshikimate <=> Shikimate. Reaction R02413. No gene is listed for this step.
(5) Shikimate <=> Shikimate 3-phosphate. ATP + Shikimate <=> ADP + Shikimate 3-phosphate (R02412, EC 2.7.1.71). Catalysed by shikimate kinase: aroK (AMETH_4158).
(6) Shikimate 3-phosphate <=> 5-O-(1-Carboxyvinyl)-3-phosphoshikimate. Phosphoenolpyruvate + Shikimate 3-phosphate <=> Orthophosphate + 5-O-(1-Carboxyvinyl)-3-phosphoshikimate (R03460, EC 2.5.1.19). Catalysed by 3-phosphoshikimate 1-carboxyvinyltransferase: aroA (AMETH_2698).
(7) 5-O-(1-Carboxyvinyl)-3-phosphoshikimate <=> Chorismate. 5-O-(1-Carboxyvinyl)-3-phosphoshikimate <=> Chorismate + Orthophosphate (R01714, EC 4.2.3.5). Catalysed by chorismate synthase: aroC (AMETH_4159).

[Tryptophan biosynthesis, chorismate => tryptophan (module M00023, partly present)]
(1) Chorismate <=> Anthranilate. Chorismate + Ammonia <=> Anthranilate + Pyruvate + H2O (R00985, EC 4.1.3.27). Catalysed by anthranilate synthase component I: trpE (AMETH_5074). Alternatively: Chorismate + L-Glutamine <=> Anthranilate + Pyruvate + L-Glutamate (R00986, EC 4.1.3.27). Catalysed by anthranilate synthase component I: trpE.
(2) Anthranilate <=> N-(5-Phospho-D-ribosyl)anthranilate. N-(5-Phospho-D-ribosyl)anthranilate + Diphosphate <=> Anthranilate + 5-Phospho-alpha-D-ribose 1-diphosphate (R01073, EC 2.4.2.18). Catalysed by anthranilate phosphoribosyltransferase: trpD (AMETH_5128).
(3) N-(5-Phospho-D-ribosyl)anthranilate <=> 1-(2-Carboxyphenylamino)-1-deoxy-D-ribulose 5-phosphate (R03509, EC 5.3.1.24). Catalysed by phosphoribosylanthranilate isomerase: AMETH_4371; phosphoribosyl isomerase A: hisA.
(4) 1-(2-Carboxyphenylamino)-1-deoxy-D-ribulose 5-phosphate <=> Indoleglycerol phosphate. 1-(2-Carboxyphenylamino)-1-deoxy-D-ribulose 5-phosphate <=> Indoleglycerol phosphate + CO2 + H2O (R03508, EC 4.1.1.48). Catalysed by indole-3-glycerol phosphate synthase: trpC (AMETH_5072).
(5) Indoleglycerol phosphate <=> L-Tryptophan. L-Serine + Indoleglycerol phosphate <=> L-Tryptophan + D-Glyceraldehyde 3-phosphate + H2O (R02722, EC 4.2.1.20). Catalysed by tryptophan synthase alpha chain: trpA (AMETH_5070); tryptophan synthase beta chain: trpB (AMETH_5071); tryptophan synthase beta chain: trpB (AMETH_5421).

[Riboflavin biosynthesis, plants and bacteria, GTP => riboflavin/FMN/FAD (module M00125, partly present)]
(1) GTP <=> 2,5-Diamino-6-(5-phospho-D-ribosylamino)pyrimidin-4(3H)-one. GTP + 4 H2O <=> Formate + 2,5-Diamino-6-(5-phospho-D-ribosylamino)pyrimidin-4(3H)-one + 2 Orthophosphate (R00425, EC 3.5.4.25). Catalysed by GTP cyclohydrolase II: ribA (AMETH_3286); 3,4-dihydroxy 2-butanone 4-phosphate synthase / GTP cyclohydrolase II: ribA (AMETH_3286), ribA (AMETH_4612), ribA (AMETH_2413), ribA (AMETH_4128), ribA (AMETH_4636).
(2) 2,5-Diamino-6-(5-phospho-D-ribosylamino)pyrimidin-4(3H)-one <=> 5-Amino-6-(5'-phosphoribosylamino)uracil. Reaction R03459. No gene is listed for this step.
(3) 5-Amino-6-(5'-phosphoribosylamino)uracil <=> 5-Amino-6-(5'-phospho-D-ribitylamino)uracil. Reaction R03458. No gene is listed for this step.
(4) 5-Amino-6-(5'-phospho-D-ribitylamino)uracil <=> 5-Amino-6-(1-D-ribitylamino)uracil. Reaction R07280. No gene is listed for this step.
(5) New starting compound: D-Ribulose 5-phosphate <=> L-3,4-Dihydroxybutan-2-one 4-phosphate. D-Ribulose 5-phosphate <=> L-3,4-Dihydroxybutan-2-one 4-phosphate + Formate (R07281, EC 4.1.99.12). Catalysed by 3,4-dihydroxy 2-butanone 4-phosphate synthase: ribA; 3,4-dihydroxy 2-butanone 4-phosphate synthase / GTP cyclohydrolase II: ribA.
(6) 5-Amino-6-(1-D-ribitylamino)uracil + L-3,4-Dihydroxybutan-2-one 4-phosphate <=> 6,7-Dimethyl-8-(D-ribityl)lumazine. 5-Amino-6-(1-D-ribitylamino)uracil + L-3,4-Dihydroxybutan-2-one 4-phosphate <=> 6,7-Dimethyl-8-(D-ribityl)lumazine + 2 H2O + Orthophosphate (R04457, EC 2.5.1.78). Catalysed by 6,7-dimethyl-8-ribityllumazine synthase: ribH (AMETH_4127).
(7) 6,7-Dimethyl-8-(D-ribityl)lumazine <=> Riboflavin. 2 6,7-Dimethyl-8-(D-ribityl)lumazine <=> Riboflavin + 5-Amino-6-(1-D-ribitylamino)uracil (R00066, EC 2.5.1.9). Catalysed by riboflavin synthase: ribC (AMETH_4129).
(8) Riboflavin <=> FMN. ATP + Riboflavin <=> ADP + FMN (R00549, EC 2.7.1.26). Catalysed by riboflavin kinase / FMN adenylyltransferase: ribF (AMETH_2460), ribF (AMETH_5244).
(9) FMN <=> FAD. ATP + FMN <=> Diphosphate + FAD (R00161, EC 2.7.7.2). Catalysed by riboflavin kinase / FMN adenylyltransferase: ribF.

[De novo pyrimidine biosynthesis, glutamine (+ PRPP) => UMP (module M00051, partly present)]
(1) L-Glutamine <=> Carbamoyl phosphate. Reaction R00575 (carB, carA), as in step 2 of module M00978.
(2) Carbamoyl phosphate <=> N-Carbamoyl-L-aspartate. Carbamoyl phosphate + L-Aspartate <=> Orthophosphate + N-Carbamoyl-L-aspartate (R01397, EC 2.1.3.2). Catalysed by aspartate carbamoyltransferase catalytic subunit: pyrB (AMETH_4147).
(3) N-Carbamoyl-L-aspartate <=> (S)-Dihydroorotate. (S)-Dihydroorotate + H2O <=> N-Carbamoyl-L-aspartate (R01993, EC 3.5.2.3). Catalysed by dihydroorotase: pyrC (AMETH_4146).
(4) (S)-Dihydroorotate <=> Orotate. (S)-Dihydroorotate + Quinone <=> Orotate + Hydroquinone (R01868, EC 1.3.5.2). Catalysed by dihydroorotate dehydrogenase: pyrD (AMETH_2502).
(5) Orotate + 5-Phospho-alpha-D-ribose 1-diphosphate <=> Orotidine 5'-phosphate. Orotidine 5'-phosphate + Diphosphate <=> Orotate + 5-Phospho-alpha-D-ribose 1-diphosphate (R01870, EC 2.4.2.10). Catalysed by orotate phosphoribosyltransferase: pyrE (AMETH_6807).
(6) Orotidine 5'-phosphate <=> UMP. Orotidine 5'-phosphate <=> UMP + CO2 (R00965, EC 4.1.1.23). Catalysed by orotidine-5'-phosphate decarboxylase: pyrF (AMETH_4142).

[F420 biosynthesis, archaea (module M00378, partly present)]
(1) 5-Amino-6-(1-D-ribitylamino)uracil <=> 5-Amino-5-(4-hydroxybenzyl)-6-(D-ribitylimino)-5,6-dihydrouracil. 5-Amino-6-(1-D-ribitylamino)uracil + L-Tyrosine + S-Adenosyl-L-methionine <=> 5-Amino-5-(4-hydroxybenzyl)-6-(D-ribitylimino)-5,6-dihydrouracil + Iminoglycine + L-Methionine + 5'-Deoxyadenosine (R12161, EC 2.5.1.147). Catalysed by FO synthase: fbiC (AMETH_5642).
(2) 5-Amino-5-(4-hydroxybenzyl)-6-(D-ribitylimino)-5,6-dihydrouracil <=> 7,8-Didemethyl-8-hydroxy-5-deazariboflavin. 5-Amino-5-(4-hydroxybenzyl)-6-(D-ribitylimino)-5,6-dihydrouracil + S-Adenosyl-L-methionine <=> 7,8-Didemethyl-8-hydroxy-5-deazariboflavin + Ammonia + L-Methionine + 5'-Deoxyadenosine (R12162, EC 4.3.1.32). Catalysed by FO synthase: fbiC.
(3) New starting compound: (2S)-2-Phospholactate <=> (2S)-Lactyl-2-diphospho-5'-guanosine. (2S)-2-Phospholactate + GTP <=> (2S)-Lactyl-2-diphospho-5'-guanosine + Diphosphate (R09397, EC 2.7.7.68). Catalysed by 2-phospho-L-lactate/phosphoenolpyruvate guanylyltransferase: AMETH_1531.
(4) (2S)-Lactyl-2-diphospho-5'-guanosine + 7,8-Didemethyl-8-hydroxy-5-deazariboflavin <=> Coenzyme F420-0. 7,8-Didemethyl-8-hydroxy-5-deazariboflavin + (2S)-Lactyl-2-diphospho-5'-guanosine <=> Coenzyme F420-0 + GMP (R09398, EC 2.7.8.28). Catalysed by LPPG:FO 2-phospho-L-lactate transferase: cofD (AMETH_0932).
(5) Coenzyme F420-0 <=> Coenzyme F420-1. Coenzyme F420-0 + GTP + L-Glutamate <=> Coenzyme F420-1 + GDP + Orthophosphate (R09399, EC 6.3.2.31). Catalysed by dehydro coenzyme F420 reductase / coenzyme F420-0:L-glutamate ligase / coenzyme F420-1:gamma-L-glutamate ligase: AMETH_0931.
(6) Coenzyme F420-1 <=> Coenzyme F420. Coenzyme F420-1 + GTP + L-Glutamate <=> Coenzyme F420 + GDP + Orthophosphate (R09400, EC 6.3.2.34). Catalysed by dehydro coenzyme F420 reductase / coenzyme F420-0:L-glutamate ligase / coenzyme F420-1:gamma-L-glutamate ligase: AMETH_0931.

[Thiamine biosynthesis, prokaryotes, AIR (+ DXP/glycine) => TMP/TPP (module M00895, partly present)]
(1) Sulfur-carrier protein <=> Adenylyl-[sulfur-carrier protein]. Reaction R07459. No gene is listed for this step.
(2) Adenylyl-[sulfur-carrier protein] <=> Thiocarboxy-[sulfur-carrier protein]. Reaction R07461. No gene is listed for this step.
(3) New starting compound: Glycine <=> Iminoglycine. Glycine + Oxygen <=> Iminoglycine + Hydrogen peroxide (R07463, EC 1.4.3.19). Catalysed by glycine oxidase: thiO (AMETH_6451).
(4) 1-Deoxy-D-xylulose 5-phosphate + Iminoglycine + Thiocarboxy-[sulfur-carrier protein] <=> 2-[(2R,5Z)-2-Carboxy-4-methylthiazol-5(2H)-ylidene]ethyl phosphate. 1-Deoxy-D-xylulose 5-phosphate + Iminoglycine + Thiocarboxy-[sulfur-carrier protein] <=> 2-[(2R,5Z)-2-Carboxy-4-methylthiazol-5(2H)-ylidene]ethyl phosphate + Sulfur-carrier protein + 2 H2O (R10247, EC 2.8.1.10). Catalysed by thiazole synthase: thiG (AMETH_6449).
(5) 2-[(2R,5Z)-2-Carboxy-4-methylthiazol-5(2H)-ylidene]ethyl phosphate <=> 2-(2-Carboxy-4-methylthiazol-5-yl)ethyl phosphate. Reaction R09977. No gene is listed for this step.
(6) New starting compound: Aminoimidazole ribotide <=> 4-Amino-2-methyl-5-(phosphooxymethyl)pyrimidine. Aminoimidazole ribotide + S-Adenosyl-L-methionine <=> 4-Amino-2-methyl-5-(phosphooxymethyl)pyrimidine + 5'-Deoxyadenosine + L-Methionine + Formate + CO (R03472, EC 4.1.99.17). Catalysed by phosphomethylpyrimidine synthase: thiC (AMETH_6445).
